Cardiolipin Biosynthesis CL(14:1(11Z)/14:1(11Z)/15:1(11Z)/27:1(11Z)) (SMP0008518, PW009376)

Organism: Saccharomyces cerevisiae
Category: Metabolite Pathway / Metabolic

Summary
The biosynthesis of cardiolipin (CL) begins in the endoplasmic reticulum. Glycerone phosphate interacts with an NADPH resulting in the release of NADP and glycerol 3-phosphate. Glycerol 3-phosphate reacts with glycerol-3-phosphate O-acyltransferase resulting in the release of 1-acyl-sn-glycerol 3-phosphate (lysophosphatidic acid or LysoPA). The resulting compound reacts with an acyl-CoA via lysophosphatidate acyltransferase, resulting in the release of a phosphatidic acid (PA or 1,2-diacyl-sn-glycerol 3-phosphate). Phosphatidic acid is transported to the mitochondrial outer membrane. Once in, it gets transported into the mitochondrial inner membrane. The phosphatidic acid reacts with cytidine triphosphate through a phosphatidate cytidyltransferase resulting in the release of a CDP-diacylglycerol (CDP-DG). The resulting compound reacts with a glycerol 3-phosphate through a CDP-diacylglycerol-glycerol-3-phosphate 3-phosphatidyltransferase resulting in the release of cytidine monophosphate and phosphatidylglycerophosphate (PGP). PGP reacts with phosphatidylglycerophosphatase GEP4 resulting in the release of phosphatidylglycerol (PG). PG reacts with a CDP-DG through a cardiolipin synthase resulting in the release of CL and cytidine monophosphate. Cardiolipin remodelling begins with the removal of an acyl chain to form 1-monolysocardiolipin (1-MLCL) via the lipase Cld1p. This is followed by the enzyme Taz1p transferring an acyl chain from a phospholipid (e.g. phosphatidylcholine) to reform cardiolipin.

Proteins
Glycerol-3-phosphate O-acyltransferase 2 (GPT2, P36148); Glycerol-3-phosphate O-acyltransferase 1 (SCT1, P32784); acyl-CoA:lyso-phospholipid acyltransferase (ALE1, Q08548); Probable 1-acyl-sn-glycerol-3-phosphate acyltransferase (SLC1, P33333); Lipase 4 (TGL4, P36165); Lysophosphatidic acid:oleoyl-CoA acyltransferase 1 (LOA1, Q06508); Lipase 5 (TGL5, Q12043); CDP-diacylglycerol--glycerol-3-phosphate 3-phosphatidyltransferase (PGS1, P25578); Phosphatidate cytidylyltransferase, mitochondrial (TAM41, P53230); Phosphatidylglycerophosphatase GEP4, mitochondrial (GEP4, P38812); Protein UPS1, mitochondrial (UPS1, Q05776); Mitochondrial distribution and morphology protein 34 (MDM34, P53083); Phosphatidate cytidylyltransferase (CDS1, P38221); Mitochondrial distribution and morphology protein 35 (MDM35, O60200); Maintenance of mitochondrial morphology protein 1 (MMM1, P41800); Mitochondrial distribution and morphology protein 10 (MDM10, P18409); Mitochondrial distribution and morphology protein 12 (MDM12, Q92328); Cardiolipin synthase (CMP-forming) (CRD1, Q07560); lipase Cldp1 (CENPK1137D_3078, N1P9W4); transacylase Taz1p (CENPK1137D_1833, N1NWI7)

Metabolites
(2E)-Hexadecenoyl-CoA; 1-MLCL(0:0/16:0/16:0/16:0); 1-palmitoylglycerol 3-phosphate; 2-MLCL(16:0/16:0/16:0/0:0); CDP-DG(14:1(11Z)/14:1(11Z)); CDP-DG(15:1(11Z)/27:1(11Z)); CL(14:1(11Z)/14:1(11Z)/15:1(11Z)/27:1(11Z)); Coenzyme A; Cytidine monophosphate; Cytidine triphosphate; Glycerol 3-phosphate; Glycerone phosphate; Hydrogen Ion; NADP; NADPH; PA(14:1(11Z)/14:1(11Z)); PG(16:0/16:0); PGP(16:0/16:0); Palmityl-CoA; Phosphate; Pyrophosphate; Water

Steps
1. Hydrogen Ion + Glycerone phosphate + NADPH => NADP + Glycerol 3-phosphate
2. (2E)-Hexadecenoyl-CoA + Glycerol 3-phosphate => Coenzyme A + 1-palmitoylglycerol 3-phosphate; catalysed by Glycerol-3-phosphate O-acyltransferase (GPT2, SCT1)
3. Palmityl-CoA + 1-palmitoylglycerol 3-phosphate => Coenzyme A + PA(14:1(11Z)/14:1(11Z)); catalysed by oleoyl-CoA: lysophosphatidate acyltransferase (LOA1, ALE1, TGL4, SLC1, TGL5)
4. Transport: PA(14:1(11Z)/14:1(11Z)) [Mitochondrial Outer Membrane] => PA(14:1(11Z)/14:1(11Z)) [Inner Membrane]; transporter: Ups1/Mdm35p heterodimer (UPS1, MDM35)
5. Transport: PA(14:1(11Z)/14:1(11Z)) [Endoplasmic Reticulum] => PA(14:1(11Z)/14:1(11Z)) [Mitochondrial Outer Membrane]; transporter: ERMES COMPLEX (MMM1, MDM12, MDM10, MDM34)
6. Cytidine triphosphate + PA(14:1(11Z)/14:1(11Z)) + Hydrogen Ion => Pyrophosphate + CDP-DG(14:1(11Z)/14:1(11Z)); catalysed by Phosphatidate cytidylyltransferase (CDS1, TAM41); EC 2.7.7.41
7. CDP-DG(14:1(11Z)/14:1(11Z)) + Glycerol 3-phosphate => Cytidine monophosphate + PGP(16:0/16:0) + Hydrogen Ion; catalysed by CDP-diacylglycerol--glycerol-3-phosphate 3-phosphatidyltransferase (PGS1); EC 2.7.8.5
8. Water + PGP(16:0/16:0) => PG(16:0/16:0) + Phosphate; catalysed by Phosphatidylglycerophosphatase GEP4, mitochondrial (GEP4); EC 3.1.3.27
9. PG(16:0/16:0) + CDP-DG(15:1(11Z)/27:1(11Z)) => Cytidine monophosphate + Hydrogen Ion + CL(14:1(11Z)/14:1(11Z)/15:1(11Z)/27:1(11Z)); catalysed by Cardiolipin synthase (CMP-forming) (CRD1); EC 2.7.8.41
10. CL(14:1(11Z)/14:1(11Z)/15:1(11Z)/27:1(11Z)) => CL(14:1(11Z)/14:1(11Z)/15:1(11Z)/27:1(11Z)) (the change is not specified)
11. CL(14:1(11Z)/14:1(11Z)/15:1(11Z)/27:1(11Z)) => 1-MLCL(0:0/16:0/16:0/16:0); catalysed by lipase Cldp1 (CENPK1137D_3078)
12. 1-MLCL(0:0/16:0/16:0/16:0) => 2-MLCL(16:0/16:0/16:0/0:0)
13. 2-MLCL(16:0/16:0/16:0/0:0) => 2-MLCL(16:0/16:0/16:0/0:0) (the change is not specified)
14. 2-MLCL(16:0/16:0/16:0/0:0) => CL(14:1(11Z)/14:1(11Z)/15:1(11Z)/27:1(11Z)); catalysed by transacylase Taz1p (CENPK1137D_1833)

References
PMID 8196651, PMID 7961476, PMID 15210723, PMID 7476212, PMID 8789261, PMID 9169874, PMID 11544256, PMID 8196765, PMID 24374639, PMID 7608137, PMID 1332308, PMID 8972579, PMID 820316